Terpenoid backbone biosynthesis in Sideroxydans lithotrophicus ES-1
Subsystem of KBase model GCF_000025705.1, a genome-scale metabolic model of Sideroxydans lithotrophicus ES-1. It holds 12 reactions and 9 genes.
The model file names no subsystems; reactions are grouped by the subsystem or pathway that their identifiers have in BiGG, VMH, KEGG or MetaCyc, so a group may be only a fragment of its pathway.

1. dimethyallyl diphosphate:NADP+ oxidoreductase, EC 1.17.1.2
   NADPH + H+ + 1-Hydroxy-2-methyl-2-butenyl 4-diphosphate => H2O + NADP + DMAPP  (cytosol)
   Genes: SLIT_RS10435
   KEGG R07219

2. Dimethylallyl-diphosphate:isopentenyl-diphosphate, EC 2.5.1.1
   Isopentenyldiphosphate + DMAPP => PPi + H+ + Geranyldiphosphate  (cytosol)
   Genes: SLIT_RS03505 and SLIT_RS01575
   KEGG R01658

3. Geranyl-diphosphate:isopentenyl-diphosphate geranyltrans-transferase, EC 2.5.1.10
   Isopentenyldiphosphate + Geranyldiphosphate => PPi + H+ + Farnesyldiphosphate  (cytosol)
   Genes: SLIT_RS03505 and SLIT_RS01575
   KEGG R02003

4. trans,trans-Farnesyl-diphosphate:isopentenyl-diphosphate farnesyltranstransferase, EC 2.5.1.29
   Isopentenyldiphosphate + Farnesyldiphosphate => PPi + H+ + Geranylgeranyl diphosphate  (cytosol)
   Genes: SLIT_RS01575 or SLIT_RS02140
   KEGG R02061

5. Undecaprenyl diphosphate synthase, EC 2.5.1.31
   8 Isopentenyldiphosphate + Farnesyldiphosphate <=> 8 PPi + 8 H+ + Bactoprenyl diphosphate  (cytosol)
   Genes: SLIT_RS08235

6. 1-Deoxy-D-xylulose-5-phosphate isomeroreductase, EC 1.1.1.267
   NADP + 2-C-methyl-D-erythritol4-phosphate <=> NADPH + H+ + 1-deoxy-D-xylulose5-phosphate  (cytosol)
   Genes: SLIT_RS08225
   KEGG R05688

7. 1-hydroxy-2-methyl-2-(E)-butenyl 4-diphosphate reductase (dmpp), EC 1.17.1.2
   NADH + H+ + 1-Hydroxy-2-methyl-2-butenyl 4-diphosphate => H2O + NAD + DMAPP  (cytosol)
   Genes: SLIT_RS10435
   KEGG R08210

8. isopentenyl-diphosphate:NAD+ oxidoreductase, EC 1.17.1.2
   NADH + H+ + 1-Hydroxy-2-methyl-2-butenyl 4-diphosphate => H2O + NAD + Isopentenyldiphosphate  (cytosol)
   Genes: SLIT_RS10435
   KEGG R08209

9. CTP: 2-C-Methyl-D-erythritol 4-phosphate cytidylyltransferase, EC 2.7.7.60
   CTP + 2-C-methyl-D-erythritol4-phosphate <=> PPi + 4--cytidine5-diphospho-2-C-methyl-D-erythritol  (cytosol)
   Genes: SLIT_RS11145
   KEGG R05633

10. ATP:4-(Cytidine 5'-diphospho)-2-C-methyl-D-erythritol 2-phosphotransferase, EC 2.7.1.148
   ATP + 4--cytidine5-diphospho-2-C-methyl-D-erythritol <=> ADP + H+ + 2-phospho-4--cytidine5-diphospho-2-C-methyl-D-erythritol  (cytosol)
   Genes: SLIT_RS11775
   KEGG R05634

11. 2-Phospho-4-(cytidine 5'-diphospho)-2-C-methyl-D-erythritol CMP-lyase (cyclizing), EC 4.6.1.12
   2-phospho-4--cytidine5-diphospho-2-C-methyl-D-erythritol <=> CMP + 2-C-methyl-D-erythritol2-4-cyclodiphosphate  (cytosol)
   Genes: SLIT_RS11140
   KEGG R05637

12. isopentenyl-diphosphate:NAD(P)+ oxidoreductase, EC 1.17.1.2
   NADPH + H+ + 1-Hydroxy-2-methyl-2-butenyl 4-diphosphate => H2O + NADP + Isopentenyldiphosphate  (cytosol)
   Genes: SLIT_RS10435
   KEGG R05884